Phosphatidylethanolamine Biosynthesis PE(16:0/18:3(6Z,9Z,12Z)) (SMP0015152, PW016024)

Organism: Homo sapiens
Category: Metabolite Pathway / Metabolic

Reactions:
1. Ethanolamine + Adenosine triphosphate => Adenosine diphosphate + Hydrogen Ion + O-Phosphoethanolamine; catalysed by Choline kinase alpha (CHKA); EC 2.7.1.82
2. Cytidine triphosphate + O-Phosphoethanolamine => CDP-Ethanolamine + Pyrophosphate; catalysed by Ethanolamine-phosphate cytidylyltransferase (PCYT2); EC 2.7.7.14
3. CDP-Ethanolamine + DG(16:0/18:3(6Z,9Z,12Z)/0:0) => Cytidine monophosphate + PE(16:0/18:3(6Z,9Z,12Z)); catalysed by Choline/ethanolaminephosphotransferase 1 (CEPT1)
4. PC(16:0/18:3(6Z,9Z,12Z)) + L-Serine => Choline + PS(16:0/18:3(6Z,9Z,12Z)); catalysed by Phosphatidylserine synthase 1 (PTDSS1); EC 2.7.8.-
5. PS(16:0/18:3(6Z,9Z,12Z)) => Carbon dioxide + PE(16:0/18:3(6Z,9Z,12Z)); catalysed by Phosphatidylserine decarboxylase proenzyme (PISD)

Linked pathways:
Phosphatidylcholine Biosynthesis via PC(16:0/18:3(6Z,9Z,12Z))

Proteins:
Phosphatidylserine synthase 1 (PTDSS1, P48651); Phosphatidylserine decarboxylase proenzyme (PISD, Q9UG56); Ethanolamine-phosphate cytidylyltransferase (PCYT2, Q99447); Choline/ethanolaminephosphotransferase 1 (CEPT1, Q9Y6K0); Choline kinase alpha (CHKA, P35790)

Metabolites:
Adenosine diphosphate; Adenosine triphosphate; CDP-Ethanolamine; Carbon dioxide; Choline; Cytidine monophosphate; Cytidine triphosphate; DG(16:0/18:3(6Z,9Z,12Z)/0:0); Ethanolamine; Hydrogen Ion; L-Serine; O-Phosphoethanolamine; PC(16:0/18:3(6Z,9Z,12Z)); PE(16:0/18:3(6Z,9Z,12Z)); PS(16:0/18:3(6Z,9Z,12Z)); Pyrophosphate

Description:
Phosphatidylethanolamines (PE) are a class of phospholipids that incorporate a phosphoric acid headgroup into a diacylglycerol backbone. They are the second most abundant phospholipid in eukaryotic cell membranes, and contrary to phosphatidylcholine, it is concentrated with phosphatidylserine in the cell membrane's inner leaflet. In Homo sapiens, there exist two phosphatidylethanolamine biosynthesis pathways. In the visualization, all enzymes that are dark green in colour are membrane-localized. The first pathway synthesizes phosphatidylethanolamine from ethanolamine via the Kennedy pathway. First, the cytosol-localized enzyme choline/ethanolamine kinase catalyzes the conversion of choline into phosphocholine. Second, choline-phosphate cytidylyltransferase, localized to the endoplasmic reticulum membrane, catalyzes the conversion of phosphocholine to CDP-choline. Last, choline/ethanolaminephosphotransferase catalyzes phosphatidylcholine biosynthesis from CDP-choline. It requires either magnesium or manganese ions as cofactors. Phosphatidylethanolamine is also synthesized from phosphatidylserine at the mitochondrial inner membrane by phosphatidylserine decarboxylase. Phosphatidylserine, itself, is synthesized using a base-exchange reaction with phosphatidylcholine. This reaction is catalyzed by phosphatidylserine synthase which is located in the endoplasmic reticulum membrane.

References:
PMID 22791820, PMID 10893425, PMID 19915674, PMID 1618328, PMID 16554811, PMID 15489334, PMID 9083101, PMID 14702039